Cardiolipin Biosynthesis CL(22:5(7Z,10Z,13Z,16Z,19Z)/18:0/22:5(7Z,10Z,13Z,16Z,19Z)/22:5(4Z,7Z,10Z,13Z,16Z)) (SMP0072490, PW073506)

Organism: Mus musculus
Category: Metabolic

Reactions
1. NADH + Dihydroxyacetone phosphate + Hydrogen Ion => NAD + Glycerol 3-phosphate; catalyst: Glycerol-3-phosphate dehydrogenase [NAD(+)], cytoplasmic (Gpd1)
2. Clupanodonoyl-CoA + Glycerol 3-phosphate => Coenzyme A + LPA(22:5(7Z,10Z,13Z,16Z,19Z)/0:0); catalyst: Glycerol-3-phosphate acyltransferase 1, mitochondrial (Gpam)
3. Stearoyl-CoA + LPA(22:5(7Z,10Z,13Z,16Z,19Z)/0:0) => Coenzyme A + PA(22:5(7Z,10Z,13Z,16Z,19Z)/18:0); catalyst: 1-acyl-sn-glycerol-3-phosphate acyltransferase epsilon (Agpat5)
4. Transport: PA(22:5(7Z,10Z,13Z,16Z,19Z)/18:0) [Mitochondrial Outer Membrane] => PA(22:5(7Z,10Z,13Z,16Z,19Z)/18:0) [Mitochondrial Inner Membrane]
5. Cytidine triphosphate + PA(22:5(7Z,10Z,13Z,16Z,19Z)/18:0) => CDP-DG(22:5(7Z,10Z,13Z,16Z,19Z)/18:0) + Pyrophosphate; catalyst: Phosphatidate cytidylyltransferase 2 (Cds2); EC 2.7.7.41
6. CDP-DG(22:5(7Z,10Z,13Z,16Z,19Z)/18:0) + Glycerol 3-phosphate => PGP(22:5(7Z,10Z,13Z,16Z,19Z)/18:0) + Cytidine monophosphate; catalyst: CDP-diacylglycerol--glycerol-3-phosphate 3-phosphatidyltransferase, mitochondrial (Pgs1); EC 2.7.8.5
7. PGP(22:5(7Z,10Z,13Z,16Z,19Z)/18:0) + Water => PG(22:5(7Z,10Z,13Z,16Z,19Z)/18:0) + Phosphate; catalyst: Phosphatidylglycerophosphatase and protein-tyrosine phosphatase 1 (Ptpmt1)
8. PG(22:5(7Z,10Z,13Z,16Z,19Z)/18:0) + CDP-DG(22:5(7Z,10Z,13Z,16Z,19Z)/22:5(4Z,7Z,10Z,13Z,16Z)) => Cytidine monophosphate + CL(22:5(7Z,10Z,13Z,16Z,19Z)/18:0/22:5(7Z,10Z,13Z,16Z,19Z)/22:5(4Z,7Z,10Z,13Z,16Z)); catalyst: Cardiolipin synthase (CMP-forming) (Crls1)

Linked pathways
Glycolysis via Dihydroxyacetone phosphate

Proteins
Glycerol-3-phosphate acyltransferase 1, mitochondrial (Gpam, Q61586); Phosphatidylglycerophosphatase and protein-tyrosine phosphatase 1 (Ptpmt1, Q66GT5); CDP-diacylglycerol--glycerol-3-phosphate 3-phosphatidyltransferase, mitochondrial (Pgs1, Q8BHF7); Phosphatidate cytidylyltransferase 2 (Cds2, Q99L43); 1-acyl-sn-glycerol-3-phosphate acyltransferase epsilon (Agpat5, Q9D1E8); Cardiolipin synthase (CMP-forming) (Crls1, Q80ZM8); Glycerol-3-phosphate dehydrogenase [NAD(+)], cytoplasmic (Gpd1, P13707)

Metabolites
CDP-DG(22:5(7Z,10Z,13Z,16Z,19Z)/18:0); CDP-DG(22:5(7Z,10Z,13Z,16Z,19Z)/22:5(4Z,7Z,10Z,13Z,16Z)); CL(22:5(7Z,10Z,13Z,16Z,19Z)/18:0/22:5(7Z,10Z,13Z,16Z,19Z)/22:5(4Z,7Z,10Z,13Z,16Z)); Clupanodonoyl-CoA; Coenzyme A; Cytidine monophosphate; Cytidine triphosphate; Dihydroxyacetone phosphate; Glycerol 3-phosphate; Hydrogen Ion; LPA(22:5(7Z,10Z,13Z,16Z,19Z)/0:0); NAD; NADH; PA(22:5(7Z,10Z,13Z,16Z,19Z)/18:0); PG(22:5(7Z,10Z,13Z,16Z,19Z)/18:0); PGP(22:5(7Z,10Z,13Z,16Z,19Z)/18:0); Phosphate; Pyrophosphate; Stearoyl-CoA; Water

Summary
Cardiolipin (CL) is an important component of the inner mitochondrial membrane where it constitutes about 20% of the total lipid composition. It is essential for the optimal function of numerous enzymes that are involved in mitochondrial energy metabolism (Wikipedia). Cardiolipin biosynthesis occurs mainly in the mitochondria, but there also exists an alternative synthesis route for CDP-diacylglycerol that takes place in the endoplasmic reticulum. This second route may supplement this pathway. All membrane-localized enzymes are coloured dark green in the image. First, dihydroxyacetone phosphate (or glycerone phosphate) from glycolysis is used by the cytosolic enzyme glycerol-3-phosphate dehydrogenase [NAD(+)] to synthesize sn-glycerol 3-phosphate. Second, the mitochondrial outer membrane enzyme glycerol-3-phosphate acyltransferase esterifies an acyl-group to the sn-1 position of sn-glycerol 3-phosphate to form 1-acyl-sn-glycerol 3-phosphate (lysophosphatidic acid or LPA). Third, the enzyme 1-acyl-sn-glycerol-3-phosphate acyltransferase converts LPA into phosphatidic acid (PA or 1,2-diacyl-sn-glycerol 3-phosphate) by esterifying an acyl-group to the sn-2 position of the glycerol backbone. PA is then transferred to the inner mitochondrial membrane to continue cardiolipin synthesis. Fourth, magnesium-dependent phosphatidate cytidylyltransferase catalyzes the conversion of PA into CDP-diacylglycerol. Fifth, CDP-diacylglycerol--glycerol-3-phosphate 3-phosphatidyltransferase synthesizes phosphatidylglycerophosphate (PGP). Sixth, phosphatidylglycerophosphatase and protein-tyrosine phosphatase dephosphorylates PGP to form phosphatidylglycerol (PG). Last, cardiolipin synthase catalyzes the synthesis of cardiolipin by transferring a phosphatidyl group from a second CDP-diacylglycerol to PG. It requires a divalent metal cation cofactor.